Pathway: D-Amino acid metabolism - Candidatus Pelagibacter sp. RS39
KEGG pathway pela00470
Organism: Candidatus Pelagibacter sp. RS39 (Prokaryotes > Bacteria > Alphaproteobacteria > Pelagibacter)
Genes are placed on KEGG's reference pathway by orthology. The organism may not use every step.
Only part of this genome's gene assignments is listed here.
Class: Metabolism > Metabolism of other amino acids

## Reactions
  D-Glutamate => UDP-N-acetylmuramoyl-L-alanyl-D-glutamate. ATP + UDP-N-acetylmuramoyl-L-alanine + D-Glutamate <=> ADP + Orthophosphate + UDP-N-acetylmuramoyl-L-alanyl-D-glutamate (R02783, EC 6.3.2.9). Catalysed by UDP-N-acetylmuramoylalanine--D-glutamate ligase: B5L73_05435.
  meso-2,6-Diaminoheptanedioate => L-Lysine. meso-2,6-Diaminoheptanedioate <=> L-Lysine + CO2 (R00451, EC 4.1.1.20). Catalysed by diaminopimelate decarboxylase: B5L73_00760.
